BiGG (Jingyi-Cai/OptME): Terpenoid Biosynthesis
Organism: an organism or community that the file does not name
3 reactions.
The model file names no subsystems; reactions are grouped by the subsystem or pathway that their identifiers have in BiGG, VMH, KEGG or MetaCyc, so a group may be only a fragment of its pathway.

1. Geranylgeranyl diphosphate reductase, EC 1.3.1.83
   Geranylgeranyl diphosphate + 3 H+ + 3 NADPH -> 3 NADP+ + Phytyl diphosphate  (cytosol)

2. Nonaprenyl-diphosphate synthase (gyeranyl-diphosphate specific)
   Geranyl diphosphate + 7 Isopentenyl diphosphate -> All-trans-Nonaprenyl diphosphate + 7 Diphosphate  (cytosol)

3. 2-C-methyl-D-erythritol 2,4 cyclodiphosphate dehydratase (ferredoxin utilizing)
   2-C-methyl-D-erythritol 2,4-cyclodiphosphate + 2 Reduced ferredoxin + H+ -> 2 Oxidized ferredoxin + 1-hydroxy-2-methyl-2-(E)-butenyl 4-diphosphate + H2O  (cytosol)